Carbon fixation in Chlamydomonas reinhardtii
Subsystem of model_merged_ori (HerbertYao/algal-pcFBA), a genome-scale metabolic model of Chlamydomonas reinhardtii. It holds 19 reactions and 31 genes.

1. alanine aminotransferase
   2-Oxoglutarate [cytosol] + L-Alanine [cytosol] + 4.2735 enzyme_ALAAT <-> L-Glutamate [cytosol] + Pyruvate [cytosol] + 4.2735 enzyme_ALAAT_rev
   Genes: Cre10.g451950 or Cre06.g284700

2. carbonic anhydrase, EC 4.2.1.1
   H+ [cytosol] + Bicarbonate [cytosol] + 4.2735 enzyme_HCO3E <-> CO2 [cytosol] + H2O [cytosol] + 4.2735 enzyme_HCO3E_rev
   Genes: Cre13.g607350 or Cre04.g223050 or Cre04.g223100 or Cre09.g405750

3. carbonate dehydratase (HCO3 equilibration reaction), irreversible, mitochondrial, EC 4.2.1.1
   H+ [mitochondria] + Bicarbonate [mitochondria] + 4.2735 enzyme_HCO3Em <-> CO2 [mitochondria] + H2O [mitochondria] + 4.2735 enzyme_HCO3Em_rev
   Genes: Cre09.g415850 or Cre12.g516450 or Cre05.g248400 or Cre05.g248450

4. aspartate aminotransferase, mitochondrial
   2-Oxoglutarate [mitochondria] + L-Aspartate [mitochondria] + 4.2735 enzyme_ASPATm <-> L-Glutamate [mitochondria] + Oxaloacetate [mitochondria] + 4.2735 enzyme_ASPATm_rev
   Genes: Cre02.g097900 or Cre09.g387726 or Cre06.g257950 or Cre02.g147302

5. malate dehydrogenase, mitochondrial, EC 1.1.1.299, 1.1.1.37
   H+ [mitochondria] + Nicotinamide adenine dinucleotide - reduced [mitochondria] + Oxaloacetate [mitochondria] + 4.2735 enzyme_MDHm <-> L-Malate [mitochondria] + Nicotinamide adenine dinucleotide [mitochondria] + 4.2735 enzyme_MDHm_rev
   Genes: Cre02.g145800

6. malate dehydrogenase (decarboxylating)
   L-Malate [mitochondria] + Nicotinamide adenine dinucleotide [mitochondria] + 4.2735 enzyme_MDHCm -> CO2 [mitochondria] + Nicotinamide adenine dinucleotide - reduced [mitochondria] + Pyruvate [mitochondria] + 4.2735 enzyme_MDHCm_rev
   Genes: Cre06.g268750

7. phosphoenolpyruvate carboxykinase, mitochondria, EC 4.1.1.49
   ATP [mitochondria] + Oxaloacetate [mitochondria] + 4.2735 enzyme_PPCKm -> ADP [mitochondria] + CO2 [mitochondria] + Phosphoenolpyruvate [mitochondria] + 4.2735 enzyme_PPCKm_rev
   Genes: Cre02.g141400

8. pyruvate kinase, mitochondrial, EC 2.7.1.40
   ADP [mitochondria] + H+ [mitochondria] + Phosphoenolpyruvate [mitochondria] + 4.2735 enzyme_PYKm -> ATP [mitochondria] + Pyruvate [mitochondria] + 4.2735 enzyme_PYKm_rev
   Genes: Cre12.g533550 or Cre10.g426292 or Cre05.g234700 or Cre03.g144847 or Cre02.g147900

9. phosphoglycerate kinase, flagellar, EC 2.7.2.3
   3-Phospho-D-glyceroyl phosphate + ADP <-> 3-Phospho-D-glycerate + ATP  (flagellum)

10. phosphoglycerate kinase, EC 2.7.2.3
   3-Phospho-D-glycerate [cytosol] + ATP [cytosol] + 4.2735 enzyme_PGK <-> 3-Phospho-D-glyceroyl phosphate [cytosol] + ADP [cytosol] + 4.2735 enzyme_PGK_rev
   Genes: Cre07.g354250

11. glyceraldehyde-3-phosphate dehydrogenase (NADP+) (phosphorylating)
   3-Phospho-D-glyceroyl phosphate [cytosol] + H+ [cytosol] + Nicotinamide adenine dinucleotide phosphate - reduced [cytosol] + 4.2735 enzyme_GAPDH_nadp <-> D-glyceraldehyde 3-phosphate [cytosol] + Nicotinamide adenine dinucleotide phosphate [cytosol] + Phosphate [cytosol] + 4.2735 enzyme_GAPDH_nadp_rev
   Genes: Cre12.g556600

12. phosphoglycerate kinase, mitochondrial, EC 2.7.2.3
   3-Phospho-D-glyceroyl phosphate + ADP <-> 3-Phospho-D-glycerate + ATP  (mitochondria)

13. pyruvate kinase, flagellar, EC 2.7.1.40
   ADP [flagellum] + H+ [flagellum] + Phosphoenolpyruvate [flagellum] + 4.2735 enzyme_PYKf -> ATP [flagellum] + Pyruvate [flagellum] + 4.2735 enzyme_PYKf_rev
   Genes: Cre12.g533550 or Cre10.g426292 or Cre05.g234700 or Cre03.g144847 or Cre02.g147900

14. D-Ribulose-5-Phosphate 3-Epimerase, EC 5.1.3.1
   D-Ribulose 5-phosphate [cytosol] + 4.2735 enzyme_RPE <-> D-Xylulose 5-phosphate [cytosol] + 4.2735 enzyme_RPE_rev
   Genes: Cre02.g116450

15. malate dehydrogenase, flagellar, EC 1.1.1.299, 1.1.1.37
   H+ [flagellum] + Nicotinamide adenine dinucleotide - reduced [flagellum] + Oxaloacetate [flagellum] + 4.2735 enzyme_MDHf <-> L-Malate [flagellum] + Nicotinamide adenine dinucleotide [flagellum] + 4.2735 enzyme_MDHf_rev
   Genes: Cre12.g483950

16. malate dehydrogenase (NAD)
   H+ [glyoxysome] + Nicotinamide adenine dinucleotide - reduced [glyoxysome] + Oxaloacetate [glyoxysome] + 4.2735 enzyme_MDHx <-> L-Malate [glyoxysome] + Nicotinamide adenine dinucleotide [glyoxysome] + 4.2735 enzyme_MDHx_rev
   Genes: Cre10.g423250

17. phosphoenolpyruvate carboxylase, EC 4.1.1.31
   CO2 [cytosol] + H2O [cytosol] + Phosphoenolpyruvate [cytosol] + 4.2735 enzyme_PPC -> H+ [cytosol] + Oxaloacetate [cytosol] + Phosphate [cytosol] + 4.2735 enzyme_PPC_rev
   Genes: Cre11.g476325 or Cre03.g171950 or Cre16.g673852

18. phosphoenolpyruvate carboxykinase, EC 4.1.1.49
   ATP [cytosol] + Oxaloacetate [cytosol] + 4.2735 enzyme_PPCK -> ADP [cytosol] + CO2 [cytosol] + Phosphoenolpyruvate [cytosol] + 4.2735 enzyme_PPCK_rev
   Genes: Cre02.g141400

19. pyruvate kinase, EC 2.7.1.40
   ADP [cytosol] + H+ [cytosol] + Phosphoenolpyruvate [cytosol] + 4.2735 enzyme_PYK -> ATP [cytosol] + Pyruvate [cytosol] + 4.2735 enzyme_PYK_rev
   Genes: Cre12.g533550 or Cre06.g280950 or Cre10.g426292 or Cre05.g234700 or Cre03.g144847 or Cre02.g147900